Phycisphaera-mikurensis (paromita98/RECONSTRUCTION-OF-GENOME-SCALE-METABOLIC-MODEL): 1,2,4-trichlorobenzene degradation
Organism: Phycisphaera mikurensis
4 reactions.

reaction | equation | compartment | EC | gene rule | PMID
rxn04646 | H+ + O2 + NADH + Trichlorobenzene A → NAD + 3,4,6-Trichloro-cis-1,2-dihydroxycyclohexa-3,5-diene | cytosol | 1.14.12.26 | - | -
rxn04671 | H+ + O2 + NADH + Chlorobenzene → NAD + 3-Chloro-cis-1,2-dihydroxycyclohexa-3,5-diene | cytosol | 1.14.12.26 | - | -
RXN-9853 | H+ + O2 + NADH + 1,3-Dichlorobenzene → NAD + (1R,2S)-3,5-dichlorocyclohexa-3,5-diene-1,2-diol | cytosol | 1.14.12.26 | - | -
RXN-9878 | H+ + O2 + NADH + o-Dichlorobenzene → NAD + (1R,2S)-3,4-dichlorocyclohexa-3,5-diene-1,2-diol | cytosol | 1.14.12.26 | - | -